# Cardiolipin Biosynthesis CL(i-12:0/a-15:0/16:0/23:0) (SMP0361770)

Organism: Homo sapiens
Category: Metabolite Pathway / Metabolic

## Summary
Cardiolipin (CL) is an important component of the inner mitochondrial membrane where it constitutes about 20% of the total lipid composition. It is essential for the optimal function of numerous enzymes that are involved in mitochondrial energy metabolism (Wikipedia). Cardiolipin biosynthesis occurs mainly in the mitochondria, but there also exists an alternative synthesis route for CDP-diacylglycerol that takes place in the endoplasmic reticulum. This second route may supplement this pathway. All membrane-localized enzymes are coloured dark green in the image. First, dihydroxyacetone phosphate (or glycerone phosphate) from glycolysis is used by the cytosolic enzyme glycerol-3-phosphate dehydrogenase [NAD(+)] to synthesize sn-glycerol 3-phosphate. Second, the mitochondrial outer membrane enzyme glycerol-3-phosphate acyltransferase esterifies an acyl-group to the sn-1 position of sn-glycerol 3-phosphate to form 1-acyl-sn-glycerol 3-phosphate (lysophosphatidic acid or LPA). Third, the enzyme 1-acyl-sn-glycerol-3-phosphate acyltransferase converts LPA into phosphatidic acid (PA or 1,2-diacyl-sn-glycerol 3-phosphate) by esterifying an acyl-group to the sn-2 position of the glycerol backbone. PA is then transferred to the inner mitochondrial membrane to continue cardiolipin synthesis. Fourth, magnesium-dependent phosphatidate cytidylyltransferase catalyzes the conversion of PA into CDP-diacylglycerol. Fifth, CDP-diacylglycerol--glycerol-3-phosphate 3-phosphatidyltransferase synthesizes phosphatidylglycerophosphate (PGP). Sixth, phosphatidylglycerophosphatase and protein-tyrosine phosphatase dephosphorylates PGP to form phosphatidylglycerol (PG). Last, cardiolipin synthase catalyzes the synthesis of cardiolipin by transferring a phosphatidyl group from a second CDP-diacylglycerol to PG. It requires a divalent metal cation cofactor.

## Reactions among these elements
1. Dihydroxyacetone phosphate + NADH => Glycerol 3-phosphate + NAD; catalyst: Glycerol-3-phosphate dehydrogenase [NAD(+)], cytoplasmic (GPD1)
2. Isododecanoyl-CoA + Glycerol 3-phosphate => Coenzyme A + LysoPA(i-12:0/0:0); catalyst: Glycerol-3-phosphate acyltransferase (GPAM)
3. LysoPA(i-12:0/0:0) + Anteisopentadecanoyl-CoA => PA(i-12:0/a-15:0) + Coenzyme A; catalyst: 1-Acyl-sn-glycerol-3-phosphate acyltransferase epsilon (AGPAT5)
4. Cytidine triphosphate + PA(i-12:0/a-15:0) => Pyrophosphate + CDP-DG(i-12:0/a-15:0); catalyst: Phosphatidate cytidylyltransferase 2 (CDS2)
5. CDP-DG(i-12:0/a-15:0) + Glycerol 3-phosphate => PGP(i-12:0/a-15:0) + Cytidine monophosphate; catalyst: CDP-diacylglycerol--glycerol-3-phosphate 3-phosphatidyltransferase, mitochondrial (PGS1)

## Proteins
Glycerol-3-phosphate dehydrogenase [NAD(+)], cytoplasmic (GPD1, P21695); 1-Acyl-sn-glycerol-3-phosphate acyltransferase epsilon (AGPAT5, Q9NUQ2); Phosphatidate cytidylyltransferase 2 (CDS2, O95674); CDP-diacylglycerol--glycerol-3-phosphate 3-phosphatidyltransferase, mitochondrial (PGS1, Q32NB8); Phosphatidylglycerophosphatase and protein-tyrosine phosphatase 1 (PTPMT1, Q8WUK0); Cardiolipin synthase (CRLS1, Q9UJA2); Glycerol-3-phosphate acyltransferase

## Genes in the diagram
GPAM

## Metabolites
Anteisopentadecanoyl-CoA; CDP-DG(i-12:0/a-15:0); Coenzyme A; Cytidine monophosphate; Cytidine triphosphate; Dihydroxyacetone phosphate; Glycerol 3-phosphate; Hydrogen Ion; Isododecanoyl-CoA; LysoPA(i-12:0/0:0); NAD; NADH; PA(i-12:0/a-15:0); PG(16:0/16:0); PGP(i-12:0/a-15:0); Phosphate; Pyrophosphate; Water

## References
PMID 16678169, PMID 21173190, PMID 22409430, PMID 18238778, PMID 24549054, PMID 7772607, PMID 14702039, PMID 17974005